Pathway: Protein export - Mycobacterium tuberculosis CTRI-2
KEGG pathway mto03060
Organism: Mycobacterium tuberculosis CTRI-2 (Prokaryotes > Bacteria > Actinomycetota > Mycobacterium)
The steps and any description are KEGG's general ones. This genome's genes are matched to them by orthology.
Class: Genetic Information Processing > Folding, sorting and degradation

[Genes]
secY (MTCTRI2_0748): preprotein translocase subunit SecY [K03076]
secE (MTCTRI2_0654): preprotein translocase subunit SecE [K03073]
secG (MTCTRI2_1477): preprotein translocase subunit SecG [K03075]
secD (MTCTRI2_2635): preprotein translocase subunit SecD [K03072]
secF (MTCTRI2_2634): preprotein translocase subunit SecF [K03074]
yajC (MTCTRI2_2636): preprotein translocase subunit YajC [K03210]
MTCTRI2_4000: putative inner membrane protein translocase component YidC [K03217]
secA1 (MTCTRI2_3307): preprotein translocase subunit SecA [K03070; EC 7.4.2.8]
secA2 (MTCTRI2_1853): preprotein translocase subunit SecA [K03070; EC 7.4.2.8]
ffh (MTCTRI2_2972): signal recognition particle protein [K03106; EC 3.6.5.4]
ftsY (MTCTRI2_2977): cell division protein FtsY [K03110]
MTCTRI2_2219: hypothetical protein [K01551; EC 7.3.2.7, 7.3.-.-]
tatA (MTCTRI2_2133): twin arginine translocase protein A [K03116]
tatB (MTCTRI2_1255): sec-independent translocase [K03117]
tatC (MTCTRI2_2132): Sec-independent protein translocase transmembrane protein tatC [K03118]
lepB (MTCTRI2_2959): signal peptidase I LepB [K03100; EC 3.4.21.89]
lspA (MTCTRI2_1582): lipoprotein signal peptidase [K03101; EC 3.4.23.36]
